Path2Models BMID000000141318: Fatty acid degradation
Organism: Rickettsia prowazekii str. BuV67-CWPP
19 reactions and 3 genes.
The model assigns no subsystems; reactions are grouped by the KEGG pathway of their KEGG reaction, so a group may be only a fragment of its pathway. Arrows are two-way because the pipeline did not curate directions.

- H(+) + NADH(2-) + acetoacetyl-CoA(4-) <=> (S)-3-hydroxybutanoyl-CoA(4-) + NAD(+) in the intracellular. (S)-3-Hydroxybutanoyl-CoA:NAD+ oxidoreductase (EC 1.1.1.157, 1.1.1.211, 1.1.1.35), encoded by MA1_02675.
- H2O + crotonoyl-CoA(4-) <=> (S)-3-hydroxybutanoyl-CoA(4-) in the intracellular. (S)-3-Hydroxybutanoyl-CoA hydro-lyase (EC 4.2.1.-, 4.2.1.116, 4.2.1.17, 4.2.1.55), encoded by MA1_02675.
- (R)-3-hydroxybutanoyl-CoA(4-) <=> (S)-3-hydroxybutanoyl-CoA(4-) in the intracellular. (S)-3-Hydroxybutanoyl-CoA 3-epimerase (EC 5.1.2.3), encoded by MA1_02675.
- H(+) + NADH(2-) + 3-oxohexanoyl-CoA <=> (S)-3-hydroxyhexanoyl-CoA + NAD(+) in the intracellular. (S)-hydroxyhexanoyl-CoA:NAD+ oxidoreductase (EC 1.1.1.211, 1.1.1.35), encoded by MA1_02675.
- H2O + trans-hex-2-enoyl-CoA <=> (S)-3-hydroxyhexanoyl-CoA in the intracellular. (S)-Hydroxyhexanoyl-CoA hydro-lyase (EC 4.2.1.-, 4.2.1.17, 4.2.1.74), encoded by MA1_02675.
- H(+) + NADH(2-) + 3-oxooctanoyl-CoA <=> (S)-3-hydroxyoctanoyl-CoA + NAD(+) in the intracellular. (S)-hydroxyoctanoyl-CoA:NAD+ oxidoreductase (EC 1.1.1.211, 1.1.1.35), encoded by MA1_02675.
- H2O + trans-oct-2-enoyl-CoA <=> (S)-3-hydroxyoctanoyl-CoA in the intracellular. (S)-Hydroxyoctanoyl-CoA hydro-lyase (EC 4.2.1.17, 4.2.1.74), encoded by MA1_02675.
- H(+) + NADH(2-) + 3-oxodecanoyl-CoA <=> (S)-3-hydroxydecanoyl-CoA + NAD(+) in the intracellular. (S)-hydroxydecanoyl-CoA:NAD+ oxidoreductase (EC 1.1.1.211, 1.1.1.35), encoded by MA1_02675.
- H2O + trans-dec-2-enoyl-CoA <=> (S)-3-hydroxydecanoyl-CoA in the intracellular. (S)-Hydroxydecanoyl-CoA hydro-lyase (EC 4.2.1.17, 4.2.1.74), encoded by MA1_02675.
- H(+) + NADH(2-) + 3-oxolauroyl-CoA <=> (S)-3-hydroxylauroyl-CoA + NAD(+) in the intracellular. (S)-3-hydroxydodecanoyl-CoA:NAD+ oxidoreductase (EC 1.1.1.211, 1.1.1.35), encoded by MA1_02675.
- H2O + trans-dodec-2-enoyl-CoA(4-) <=> (S)-3-hydroxylauroyl-CoA in the intracellular. (S)-3-Hydroxydodecanoyl-CoA hydro-lyase (EC 4.2.1.17, 4.2.1.74), encoded by MA1_02675.
- H(+) + NADH(2-) + 3-oxotetradecanoyl-CoA <=> (S)-3-hydroxytetradecanoyl-CoA + NAD(+) in the intracellular. (S)-3-Hydroxytetradecanoyl-CoA:NAD+ oxidoreductase (EC 1.1.1.211, 1.1.1.35), encoded by MA1_02675.
- H2O + trans-tetradec-2-enoyl-CoA <=> (S)-3-hydroxytetradecanoyl-CoA in the intracellular. (S)-3-Hydroxytetradecanoyl-CoA hydro-lyase (EC 4.2.1.17, 4.2.1.74), encoded by MA1_02675.
- H(+) + NADH(2-) + 3-oxopalmitoyl-CoA(4-) <=> NAD(+) + (S)-3-hydroxypalmitoyl-CoA in the intracellular. (S)-3-Hydroxyhexadecanoyl-CoA:NAD+ oxidoreductase (EC 1.1.1.211, 1.1.1.35), encoded by MA1_02675.
- H2O + (E)-hexadec-2-enoyl-CoA <=> (S)-3-hydroxypalmitoyl-CoA in the intracellular. (S)-3-Hydroxyhexadecanoyl-CoA hydro-lyase (EC 4.2.1.17, 4.2.1.74), encoded by MA1_02675.
- ATP + oleate + holo-[acyl-carrier protein] <=> diphosphate(3-) + AMP + acyl-[acyl-carrier protein] in the intracellular. Long-chain-fatty-acid:[acyl-carrier-protein] ligase (AMP-forming) (EC 6.2.1.20), encoded by MA1_02975.
- trans,cis-Lauro-2,6-dienoyl-CoA <=> cis,cis-3,6-Dodecadienoyl-CoA in the intracellular. cis,cis-3,6-Dodecadienoyl-CoA delta3-cis-delta2-trans-isomerase (EC 5.3.3.8), encoded by MA1_02675.
- CoA + 3-oxohexanoyl-CoA <=> acetyl-CoA(4-) + butanoyl-CoA in the intracellular. butanoyl-CoA:acetyl-CoA C-butanoyltransferase (EC 2.3.1.155, 2.3.1.16, 2.3.1.9), encoded by MA1_03555.
- CoA + acetoacetyl-CoA(4-) <=> 2 acetyl-CoA(4-) in the intracellular. Acetyl-CoA:acetyl-CoA C-acetyltransferase (EC 2.3.1.16, 2.3.1.9), encoded by MA1_03555.

Genes: MA1_02675, MA1_02975, MA1_03555